A KEGG organism pathway
Organism: Haemophilus influenzae Hi375 (Prokaryotes > Bacteria > other Gammaproteobacteria > Haemophilus)
Genes are placed on KEGG's reference pathway by orthology. The organism may not use every step.

Reaction sequence 1:
1) beta-D-Glucose 6-phosphate <=> D-Glucono-1,5-lactone 6-phosphate. beta-D-Glucose 6-phosphate + NADP+ <=> D-Glucono-1,5-lactone 6-phosphate + NADPH + H+ (R02736, EC 1.1.1.363, 1.1.1.49). Catalysed by glucose-6-phosphate 1-dehydrogenase: NF38_02290. Alternatively: beta-D-Glucose 6-phosphate + NAD+ <=> D-Glucono-1,5-lactone 6-phosphate + NADH + H+ (R10907, EC 1.1.1.363). Catalysed by glucose-6-phosphate 1-dehydrogenase: NF38_02290.
2) D-Glucono-1,5-lactone 6-phosphate <=> 6-Phospho-D-gluconate. D-Glucono-1,5-lactone 6-phosphate + H2O <=> 6-Phospho-D-gluconate (R02035, EC 3.1.1.31). Catalysed by 6-phosphogluconolactonase: NF38_02295.
3) 6-Phospho-D-gluconate <=> D-Ribulose 5-phosphate. 6-Phospho-D-gluconate + NADP+ <=> D-Ribulose 5-phosphate + CO2 + NADPH + H+ (R01528, EC 1.1.1.44). Catalysed by 6-phosphogluconate dehydrogenase: NF38_02310. Alternatively: 6-Phospho-D-gluconate + NAD+ <=> D-Ribulose 5-phosphate + CO2 + NADH + H+ (R10221, EC 1.1.1.343). Catalysed by 6-phosphogluconate dehydrogenase: NF38_02310.
4) D-Ribulose 5-phosphate <=> D-Xylulose 5-phosphate (R01529, EC 5.1.3.1). Catalysed by ribulose-phosphate 3-epimerase: NF38_02250.
5) From the product of step 3: D-Ribulose 5-phosphate <=> D-Ribose 5-phosphate. D-Ribose 5-phosphate <=> D-Ribulose 5-phosphate (R01056, EC 5.3.1.6). Catalysed by ribose 5-phosphate isomerase A: NF38_02740.
6) D-Ribose 5-phosphate + D-Xylulose 5-phosphate <=> Sedoheptulose 7-phosphate + D-Glyceraldehyde 3-phosphate. Sedoheptulose 7-phosphate + D-Glyceraldehyde 3-phosphate <=> D-Ribose 5-phosphate + D-Xylulose 5-phosphate (R01641, EC 2.2.1.1). Catalysed by transketolase: NF38_08920.
7) Sedoheptulose 7-phosphate + D-Glyceraldehyde 3-phosphate <=> D-Erythrose 4-phosphate + D-Fructose 6-phosphate (R08575, EC 2.2.1.2). Catalysed by transaldolase: NF38_08500.
8) D-Erythrose 4-phosphate + D-Xylulose 5-phosphate <=> D-Fructose 6-phosphate + D-Glyceraldehyde 3-phosphate. D-Fructose 6-phosphate + D-Glyceraldehyde 3-phosphate <=> D-Erythrose 4-phosphate + D-Xylulose 5-phosphate (R01067, EC 2.2.1.1). Catalysed by transketolase: NF38_08920.
9) D-Fructose 6-phosphate <=> alpha-D-Glucose 6-phosphate. alpha-D-Glucose 6-phosphate <=> D-Fructose 6-phosphate (R13199, EC 5.3.1.9). Catalysed by glucose-6-phosphate isomerase: NF38_07675.
10) alpha-D-Glucose 6-phosphate <=> beta-D-Glucose 6-phosphate (R02739, EC 5.1.3.15, 5.3.1.9). Catalysed by glucose-6-phosphate 1-epimerase: NF38_07300; glucose-6-phosphate isomerase: NF38_07675.

Reaction sequence 2:
1) Acetyl-CoA <=> Acetyl phosphate. Acetyl-CoA + Orthophosphate <=> CoA + Acetyl phosphate (R00230, EC 2.3.1.8). Catalysed by phosphate acetyltransferase: NF38_08130.
2) Acetyl phosphate <=> Acetate. ATP + Acetate <=> ADP + Acetyl phosphate (R00315, EC 2.7.2.1). Catalysed by acetate kinase: NF38_08125.

Reaction sequence 3:
1) Phosphoenolpyruvate + CO2 <=> Oxaloacetate. Orthophosphate + Oxaloacetate <=> H2O + Phosphoenolpyruvate + CO2 (R00345, EC 4.1.1.31). Catalysed by phosphoenolpyruvate carboxylase: NF38_08000.
2) Oxaloacetate <=> (S)-Malate. (S)-Malate + NAD+ <=> Oxaloacetate + NADH + H+ (R00342, EC 1.1.1.37). Catalysed by malate dehydrogenase: NF38_08095.

Reaction sequence 4 (genes listed for only part of it):
1) CO2 + D-Ribulose 1,5-bisphosphate <=> 3-Phospho-D-glycerate. Reaction R00024. No gene is listed for this step.
2) 3-Phospho-D-glycerate <=> 3-Phospho-D-glyceroyl phosphate. ATP + 3-Phospho-D-glycerate <=> ADP + 3-Phospho-D-glyceroyl phosphate (R01512, EC 2.7.2.3). Catalysed by phosphoglycerate kinase: NF38_02450.
3) 3-Phospho-D-glyceroyl phosphate <=> D-Glyceraldehyde 3-phosphate. D-Glyceraldehyde 3-phosphate + Orthophosphate + NAD+ <=> 3-Phospho-D-glyceroyl phosphate + NADH + H+ (R01061, EC 1.2.1.12). Catalysed by glyceraldehyde 3-phosphate dehydrogenase (phosphorylating): NF38_05485.
4) D-Glyceraldehyde 3-phosphate <=> Glycerone phosphate (R01015, EC 5.3.1.1). Catalysed by triosephosphate isomerase (TIM): NF38_01740.
5) D-Glyceraldehyde 3-phosphate + Glycerone phosphate <=> D-Fructose 1,6-bisphosphate. D-Fructose 1,6-bisphosphate <=> Glycerone phosphate + D-Glyceraldehyde 3-phosphate (R01068, EC 4.1.2.13). Catalysed by fructose-bisphosphate aldolase, class II: NF38_02455.
6) D-Fructose 1,6-bisphosphate <=> D-Fructose 6-phosphate. D-Fructose 1,6-bisphosphate + H2O <=> D-Fructose 6-phosphate + Orthophosphate (R00762, EC 3.1.3.11). Catalysed by fructose-1,6-bisphosphatase II: NF38_01795; fructose-1,6-bisphosphatase I: NF38_08045.
7) D-Fructose 6-phosphate + D-Glyceraldehyde 3-phosphate <=> D-Erythrose 4-phosphate + D-Xylulose 5-phosphate. Reaction R01067 (NF38_08920), as in step 8 of reaction sequence 1.
8) D-Erythrose 4-phosphate + Glycerone phosphate <=> Sedoheptulose 1,7-bisphosphate. Sedoheptulose 1,7-bisphosphate <=> Glycerone phosphate + D-Erythrose 4-phosphate (R01829, EC 4.1.2.13). Catalysed by fructose-bisphosphate aldolase, class II: NF38_02455.
9) From the product of step 7: D-Erythrose 4-phosphate + D-Fructose 6-phosphate <=> Sedoheptulose 7-phosphate + D-Glyceraldehyde 3-phosphate. Reaction R08575 (NF38_08500), as in step 7 of reaction sequence 1.
10) From the product of step 8: Sedoheptulose 1,7-bisphosphate <=> Sedoheptulose 7-phosphate. Reaction R01845. No gene is listed for this step.
11) Sedoheptulose 7-phosphate + D-Glyceraldehyde 3-phosphate <=> D-Ribose 5-phosphate + D-Xylulose 5-phosphate. Reaction R01641 (NF38_08920), as in step 6 of reaction sequence 1.
12) D-Ribose 5-phosphate <=> D-Ribulose 5-phosphate. Reaction R01056 (NF38_02740), as in step 5 of reaction sequence 1.
13) From the product of step 11: D-Xylulose 5-phosphate <=> D-Ribulose 5-phosphate. Reaction R01529 (NF38_02250), as in step 4 of reaction sequence 1.
14) D-Ribulose 5-phosphate <=> D-Ribulose 1,5-bisphosphate. Reaction R01523. No gene is listed for this step.

Reaction sequence 5 (genes listed for only part of it):
1) Glycine <=> L-Serine. 5,10-Methylenetetrahydrofolate + Glycine + H2O <=> Tetrahydrofolate + L-Serine (R00945, EC 2.1.2.1). Catalysed by glycine hydroxymethyltransferase: glyA (NF38_00525).
2) L-Serine <=> Hydroxypyruvate. Reaction R00588. No gene is listed for this step.
3) Hydroxypyruvate <=> D-Glycerate. D-Glycerate + NAD+ <=> Hydroxypyruvate + NADH + H+ (R01388, EC 1.1.1.29). Catalysed by glycerate dehydrogenase: NF38_07585.
4) D-Glycerate <=> 2-Phospho-D-glycerate. D-Glycerate + ATP <=> 2-Phospho-D-glycerate + ADP (R08572, EC 2.7.1.165). Catalysed by glycerate 2-kinase: NF38_05015.
5) 2-Phospho-D-glycerate <=> Phosphoenolpyruvate. 2-Phospho-D-glycerate <=> Phosphoenolpyruvate + H2O (R00658, EC 4.2.1.11). Catalysed by enolase 1/2/3: eno (NF38_00305).
6) Phosphoenolpyruvate <=> Oxaloacetate. Reaction R00345 (NF38_08000), as in step 1 of reaction sequence 3.
7) Oxaloacetate <=> (S)-Malate. Reaction R00342 (NF38_08095), as in step 2 of reaction sequence 3.
8) (S)-Malate <=> L-Malyl-CoA. Reaction R01256. No gene is listed for this step.
9) L-Malyl-CoA <=> Glyoxylate. Reaction R00473. No gene is listed for this step.
10) Glyoxylate <=> Glycine. Reaction R00588. No gene is listed for this step.

Reaction sequence 6 (genes listed for only part of it):
1) D-Gluconic acid <=> 2-Dehydro-3-deoxy-D-gluconate. Reaction R01538. No gene is listed for this step.
2) 2-Dehydro-3-deoxy-D-gluconate <=> 2-Dehydro-3-deoxy-6-phospho-D-gluconate. ATP + 2-Dehydro-3-deoxy-D-gluconate <=> ADP + 2-Dehydro-3-deoxy-6-phospho-D-gluconate (R01541, EC 2.7.1.45). Catalysed by 2-dehydro-3-deoxygluconokinase: NF38_05230.
3) 2-Dehydro-3-deoxy-6-phospho-D-gluconate <=> D-Glyceraldehyde 3-phosphate + Pyruvate (R05605, EC 4.1.2.14). Catalysed by 2-dehydro-3-deoxyphosphogluconate aldolase / (4S)-4-hydroxy-2-oxoglutarate aldolase: NF38_05245.
4) D-Glyceraldehyde 3-phosphate <=> 3-Phospho-D-glyceroyl phosphate. Reaction R01061 (NF38_05485), as in step 3 of reaction sequence 4.
5) 3-Phospho-D-glyceroyl phosphate <=> 3-Phospho-D-glycerate. Reaction R01512 (NF38_02450), as in step 2 of reaction sequence 4.

Reaction sequence 7:
1) Nitrate => Nitrite. Nitrite + Acceptor + H2O <=> Nitrate + Reduced acceptor (R00798, EC 1.7.99.-). Catalysed by nitrate reductase (cytochrome): NF38_03660; nitrate reductase (cytochrome), electron transfer subunit: NF38_03645. Alternatively: 2 Ferrocytochrome + Nitrate <=> 2 Ferricytochrome + Nitrite + H2O (R03071, EC 1.9.6.1). Catalysed by nitrate reductase (cytochrome): NF38_03660.
2) Nitrite <=> Ammonia. Ammonia + 2 H2O + 6 Ferricytochrome c <=> Nitrite + 6 Ferrocytochrome c + 6 H+ (R05712, EC 1.7.2.2). Catalysed by nitrite reductase (cytochrome c-552): nrfA (NF38_08765).

Further reactions:
- Acetyl-CoA <=> Malonyl-CoA. ATP + Acetyl-CoA + HCO3- <=> ADP + Orthophosphate + Malonyl-CoA (R00742, EC 6.4.1.2). Catalysed by acetyl-CoA carboxylase, biotin carboxylase subunit: NF38_00100; acetyl-CoA carboxylase carboxyl transferase subunit alpha: NF38_03030; acetyl-CoA carboxylase carboxyl transferase subunit beta: NF38_06185; acetyl-CoA carboxylase biotin carboxyl carrier protein: NF38_00105.
- Succinate <=> Fumarate. Quinone + Succinate <=> Hydroquinone + Fumarate (R02164, EC 1.3.5.1). Catalysed by succinate dehydrogenase flavoprotein subunit: NF38_00765; succinate dehydrogenase iron-sulfur subunit: NF38_00770; succinate dehydrogenase subunit C: NF38_00775; succinate dehydrogenase subunit D: NF38_00780.
- Fumarate <=> (S)-Malate. (S)-Malate <=> Fumarate + H2O (R01082, EC 4.2.1.2). Catalysed by fumarate hydratase, class II: fumC (NF38_06820).
- Acetoacetyl-CoA <=> Acetyl-CoA. 2 Acetyl-CoA <=> CoA + Acetoacetyl-CoA (R00238, EC 2.3.1.9). Catalysed by acetyl-CoA C-acetyltransferase: NF38_01090.
- Succinate <=> Succinyl-CoA. ATP + Succinate + CoA <=> ADP + Orthophosphate + Succinyl-CoA (R00405, EC 6.2.1.5). Catalysed by succinyl-CoA synthetase alpha subunit: NF38_08160; succinyl-CoA synthetase beta subunit: sucC (NF38_08165).
- 2-Oxoglutarate <=> L-Glutamate. L-Glutamate + NADP+ + H2O <=> 2-Oxoglutarate + Ammonia + NADPH + H+ (R00248, EC 1.4.1.4). Catalysed by glutamate dehydrogenase (NADP+): NF38_04480.
- 10-Formyltetrahydrofolate <=> 5,10-Methenyltetrahydrofolate. 5,10-Methenyltetrahydrofolate + H2O <=> 10-Formyltetrahydrofolate + H+ (R01655, EC 3.5.4.9). Catalysed by methylenetetrahydrofolate dehydrogenase (NADP+) / methenyltetrahydrofolate cyclohydrolase: NF38_01430.
- 5,10-Methenyltetrahydrofolate <=> 5,10-Methylenetetrahydrofolate. 5,10-Methylenetetrahydrofolate + NADP+ <=> 5,10-Methenyltetrahydrofolate + NADPH (R01220, EC 1.5.1.5). Catalysed by methylenetetrahydrofolate dehydrogenase (NADP+) / methenyltetrahydrofolate cyclohydrolase: NF38_01430.
- 5,10-Methylenetetrahydrofolate <=> 5-Methyltetrahydrofolate. 5-Methyltetrahydrofolate + NAD+ <=> 5,10-Methylenetetrahydrofolate + NADH + H+ (R07168, EC 1.5.1.54). Catalysed by methylenetetrahydrofolate reductase (NADH): metF (NF38_07110).
- (2R)-3-Sulfolactate <=> 3-Sulfopyruvate. (2R)-3-Sulfolactate + NAD+ <=> 3-Sulfopyruvate + NADH + H+ (R07136, EC 1.1.1.37). Catalysed by malate dehydrogenase: NF38_08095.
- L-Aspartate <=> 4-Phospho-L-aspartate. ATP + L-Aspartate <=> ADP + 4-Phospho-L-aspartate (R00480, EC 2.7.2.4). Catalysed by bifunctional aspartokinase / homoserine dehydrogenase 1: thrA (NF38_05025).
- 4-Phospho-L-aspartate <=> L-Aspartate 4-semialdehyde. L-Aspartate 4-semialdehyde + Orthophosphate + NADP+ <=> 4-Phospho-L-aspartate + NADPH + H+ (R02291, EC 1.2.1.11). Catalysed by aspartate-semialdehyde dehydrogenase: NF38_01900.
- L-Aspartate 4-semialdehyde <=> L-2,4-Diaminobutanoate. L-Glutamate + L-Aspartate 4-semialdehyde <=> 2-Oxoglutarate + L-2,4-Diaminobutanoate (R06977, EC 2.6.1.76). Catalysed by diaminobutyrate-2-oxoglutarate transaminase: NF38_00215.
- D-Galacturonate <=> D-Tagaturonate (R01983, EC 5.3.1.12). Catalysed by glucuronate isomerase: NF38_05240.
- D-Fructose 6-phosphate <=> D-Fructose 1,6-bisphosphate. ATP + D-Fructose 6-phosphate <=> ADP + D-Fructose 1,6-bisphosphate (R00756, EC 2.7.1.11). Catalysed by 6-phosphofructokinase 1: NF38_00060.
- Oxaloacetate <=> Phosphoenolpyruvate. ATP + Oxaloacetate <=> ADP + Phosphoenolpyruvate + CO2 (R00341, EC 4.1.1.49). Catalysed by phosphoenolpyruvate carboxykinase (ATP): NF38_00895.
- (S)-Malate <=> Pyruvate + CO2. (S)-Malate + NADP+ <=> Pyruvate + CO2 + NADPH + H+ (R00216, EC 1.1.1.40). Catalysed by malate dehydrogenase (oxaloacetate-decarboxylating)(NADP+): NF38_06120.
- Glycolate <=> Glyoxylate. Glycolate + NAD+ <=> Glyoxylate + NADH + H+ (R00717, EC 1.1.1.29). Catalysed by glycerate dehydrogenase: NF38_07585.
- Pyruvate <=> Phosphoenolpyruvate. ATP + Pyruvate <=> ADP + Phosphoenolpyruvate (R00200, EC 2.7.1.40). Catalysed by pyruvate kinase: NF38_07660.
- Pyruvate <=> Acetyl-CoA. Pyruvate + CoA + NAD+ <=> Acetyl-CoA + CO2 + NADH + H+ (R00209, EC 1.2.1.104). Catalysed by pyruvate dehydrogenase E1 component: aceE (NF38_06065); dihydrolipoyl dehydrogenase: NF38_06055; pyruvate dehydrogenase E2 component (dihydrolipoyllysine-residue acetyltransferase): NF38_06060.
- Pyruvate <=> Acetyl-CoA. Acetyl-CoA + Formate <=> CoA + Pyruvate (R00212, EC 2.3.1.54). Catalysed by formate C-acetyltransferase: NF38_04530.
- 2-Oxoglutarate <=> Succinyl-CoA. 2-Oxoglutarate + CoA + NAD+ <=> Succinyl-CoA + CO2 + NADH + H+ (R08549, EC 1.2.1.105). Catalysed by 2-oxoglutarate dehydrogenase E1 component: NF38_05920; dihydrolipoyl dehydrogenase: NF38_06055; 2-oxoglutarate dehydrogenase E2 component (dihydrolipoamide succinyltransferase): NF38_05925.
- L-Glutamate <=> L-Glutamyl-tRNA(Glu). tRNA(Glu) + L-Glutamate + ATP <=> L-Glutamyl-tRNA(Glu) + Diphosphate + AMP (R05578, EC 6.1.1.17). Catalysed by glutamyl-tRNA synthetase: NF38_04025.
- Uroporphyrinogen III <=> Precorrin 2. 2 S-Adenosyl-L-methionine + Uroporphyrinogen III <=> 2 S-Adenosyl-L-homocysteine + Precorrin 2 (R03194, EC 2.1.1.107). Catalysed by uroporphyrin-III C-methyltransferase: NF38_01460.
- 3-Phospho-D-glycerate <=> 3-Phosphonooxypyruvate. 3-Phospho-D-glycerate + NAD+ <=> 3-Phosphonooxypyruvate + NADH + H+ (R01513, EC 1.1.1.95). Catalysed by D-3-phosphoglycerate dehydrogenase / 2-oxoglutarate reductase: NF38_02735.
- Glycerone phosphate <=> Methylglyoxal. Glycerone phosphate <=> Methylglyoxal + Orthophosphate (R01016, EC 4.2.3.3). Catalysed by methylglyoxal synthase: NF38_06070.
- D-Ribose 5-phosphate <=> 5-Phospho-alpha-D-ribose 1-diphosphate. ATP + D-Ribose 5-phosphate <=> AMP + 5-Phospho-alpha-D-ribose 1-diphosphate (R01049, EC 2.7.6.1). Catalysed by ribose-phosphate pyrophosphokinase: NF38_07845.
- L-Serine <=> O-Acetyl-L-serine. L-Serine + Acetyl-CoA <=> O-Acetyl-L-serine + CoA (R00586, EC 2.3.1.30). Catalysed by serine O-acetyltransferase: NF38_01445.
- Hydrogen sulfide + O-Acetyl-L-serine <=> Acetate + L-Cysteine. O-Acetyl-L-serine + Hydrogen sulfide <=> L-Cysteine + Acetate (R00897, EC 2.5.1.47). Catalysed by cysteine synthase: NF38_08595.
- L-Serine <=> 5,10-Methylenetetrahydromethanopterin. L-Serine + 5,6,7,8-Tetrahydromethanopterin <=> 5,10-Methylenetetrahydromethanopterin + Glycine + H2O (R09099, EC 2.1.2.1). Catalysed by glycine hydroxymethyltransferase: glyA.
- 2-Phospho-D-glycerate <=> 3-Phospho-D-glycerate (R01518, EC 5.4.2.11). Catalysed by 2,3-bisphosphoglycerate-dependent phosphoglycerate mutase: gpmA (NF38_01170).
- alpha-D-Glucose 6-phosphate <=> beta-D-Fructose 6-phosphate (R02740, EC 5.3.1.9). Catalysed by glucose-6-phosphate isomerase: NF38_07675.
- Formate <=> CO2. Formate + NAD+ <=> H+ + CO2 + NADH (R00519, EC 1.17.1.9). Catalysed by formate dehydrogenase major subunit: NF38_05455, NF38_05460; formate dehydrogenase iron-sulfur subunit: NF38_05450; formate dehydrogenase subunit gamma: NF38_05445.
- S-(Hydroxymethyl)glutathione <=> S-Formylglutathione. S-(Hydroxymethyl)glutathione + NAD+ <=> S-Formylglutathione + NADH + H+ (R06983, EC 1.1.1.284). Catalysed by S-(hydroxymethyl)glutathione dehydrogenase / alcohol dehydrogenase: NF38_04505.
- S-Formylglutathione <=> Formate. S-Formylglutathione + H2O <=> Formate + Glutathione (R00527, EC 3.1.2.12). Catalysed by S-formylglutathione hydrolase: NF38_04510.
- L-Aspartate 4-semialdehyde <=> (2S,4S)-4-Hydroxy-2,3,4,5-tetrahydrodipicolinate. L-Aspartate 4-semialdehyde + Pyruvate <=> (2S,4S)-4-Hydroxy-2,3,4,5-tetrahydrodipicolinate + H2O (R10147, EC 4.3.3.7). Catalysed by 4-hydroxy-tetrahydrodipicolinate synthase: NF38_04130.
- L-2,4-Diaminobutanoate <=> 1,3-Diaminopropane. L-2,4-Diaminobutanoate <=> 1,3-Diaminopropane + CO2 (R07650, EC 4.1.1.86). Catalysed by L-2,4-diaminobutyrate decarboxylase: NF38_00230.
- Urea <=> HCO3- + Ammonia. Urea + 2 H2O <=> HCO3- + 2 Ammonia (R13420, EC 3.5.1.5). Catalysed by urease subunit alpha: ureC (NF38_02380); urease subunit beta: ureB (NF38_02375); urease subunit gamma: NF38_02370.
- Ammonia <=> L-Glutamine. ATP + L-Glutamate + Ammonia <=> ADP + Orthophosphate + L-Glutamine (R00253, EC 6.3.1.2). Catalysed by glutamine synthetase: glnA (NF38_00610).
- Dimethyl sulfide <=> Dimethyl sulfoxide. Dimethyl sulfide + Menaquinone + H2O <=> Dimethyl sulfoxide + Menaquinol (R09501, EC 1.8.5.3). Catalysed by anaerobic dimethyl sulfoxide reductase subunit A: NF38_08855; anaerobic dimethyl sulfoxide reductase subunit B: NF38_08860; anaerobic dimethyl sulfoxide reductase subunit C: NF38_08865.
- 3'-Phosphoadenylyl sulfate <=> Adenylyl sulfate. 3'-Phosphoadenylyl sulfate + H2O <=> Adenylyl sulfate + Orthophosphate (R00508, EC 3.1.3.7). Catalysed by 3'(2'), 5'-bisphosphate nucleotidase: NF38_02285.
- O-Succinyl-L-homoserine + Hydrogen sulfide <=> L-Homocysteine + Succinate (R01288, EC 2.5.1.48). Catalysed by cystathionine gamma-synthase: NF38_05060.
- Thiosulfate <=> Sulfite. Thiosulfate + Cyanide ion <=> Sulfite + Thiocyanate (R01931, EC 2.8.1.1). Catalysed by thiosulfate sulfurtransferase: NF38_01735.
- Carbamoyl phosphate <=> Ammonia + CO2. ATP + Ammonia + HCO3- <=> ADP + Carbamoyl phosphate + H2O (R00150, EC 2.7.2.2). Catalysed by carbamate kinase: NF38_02125.
- D-Glucose 1-phosphate <=> UDP-glucose. UTP + D-Glucose 1-phosphate <=> Diphosphate + UDP-glucose (R00289, EC 2.7.7.9). Catalysed by UTP--glucose-1-phosphate uridylyltransferase: NF38_00880.
- O-Phospho-L-serine <=> L-Serine. O-Phospho-L-serine + H2O <=> L-Serine + Orthophosphate (R00582, EC 3.1.3.3). Catalysed by phosphoserine phosphatase: NF38_08915.
- (R)-Lactate <=> Pyruvate. (R)-Lactate + NAD+ <=> Pyruvate + NADH + H+ (R00704, EC 1.1.1.28). Catalysed by D-lactate dehydrogenase (quinone): NF38_05980; D-lactate dehydrogenase: NF38_05065.
- Ethanol <=> Acetaldehyde. Ethanol + NAD+ <=> Acetaldehyde + NADH + H+ (R00754, EC 1.1.1.1). Catalysed by S-(hydroxymethyl)glutathione dehydrogenase / alcohol dehydrogenase: NF38_04505.
- D-Fructose 1-phosphate <=> Glycerone phosphate. D-Fructose 1-phosphate <=> Glycerone phosphate + D-Glyceraldehyde (R02568, EC 4.1.2.13). Catalysed by fructose-bisphosphate aldolase, class II: NF38_02455.
- alpha-D-Glucose <=> beta-D-Glucose (R01602, EC 5.1.3.3). Catalysed by aldose 1-epimerase: galM (NF38_00850).
- D-Glucuronate <=> D-Fructuronate (R01482, EC 5.3.1.12). Catalysed by glucuronate isomerase: NF38_05240.
- Pyridoxamine <=> Pyridoxal. Pyridoxamine + H2O + Oxygen <=> Pyridoxal + Ammonia + Hydrogen peroxide (R01710, EC 1.4.3.5). Catalysed by pyridoxamine 5'-phosphate oxidase: NF38_00625.
- Pyridoxine <=> Pyridoxal. Pyridoxine + Oxygen <=> Pyridoxal + Hydrogen peroxide (R01711, EC 1.4.3.5). Catalysed by pyridoxamine 5'-phosphate oxidase: NF38_00625.
- L-Homoserine <=> O-Phospho-L-homoserine. ATP + L-Homoserine <=> ADP + O-Phospho-L-homoserine (R01771, EC 2.7.1.39). Catalysed by homoserine kinase: NF38_05030.
- O-Phospho-L-homoserine <=> L-Threonine. O-Phospho-L-homoserine + H2O <=> L-Threonine + Orthophosphate (R01466, EC 4.2.3.1). Catalysed by threonine synthase: NF38_05035.
- L-Homoserine <=> L-Aspartate 4-semialdehyde. L-Homoserine + NAD+ <=> L-Aspartate 4-semialdehyde + NADH + H+ (R01773, EC 1.1.1.3). Catalysed by bifunctional aspartokinase / homoserine dehydrogenase 1: thrA.
- L-Homoserine <=> L-Aspartate 4-semialdehyde. L-Homoserine + NADP+ <=> L-Aspartate 4-semialdehyde + NADPH + H+ (R01775, EC 1.1.1.3). Catalysed by bifunctional aspartokinase / homoserine dehydrogenase 1: thrA.
- L-Homoserine <=> O-Succinyl-L-homoserine. Succinyl-CoA + L-Homoserine <=> CoA + O-Succinyl-L-homoserine (R01777, EC 2.3.1.46). Catalysed by homoserine O-acetyltransferase/O-succinyltransferase: NF38_06200.
- Trimethylamine N-oxide <=> Trimethylamine. Trimethylamine + 2 Ferricytochrome c + H2O <=> Trimethylamine N-oxide + 2 Ferrocytochrome c + 2 H+ (R02560, EC 1.7.2.3). Catalysed by trimethylamine-N-oxide reductase (cytochrome c): NF38_01915.
- N-Succinyl-LL-2,6-diaminoheptanedioate <=> LL-2,6-Diaminoheptanedioate. N-Succinyl-LL-2,6-diaminoheptanedioate + H2O <=> Succinate + LL-2,6-Diaminoheptanedioate (R02734, EC 3.5.1.18). Catalysed by succinyl-diaminopimelate desuccinylase: NF38_04965.
- LL-2,6-Diaminoheptanedioate <=> meso-2,6-Diaminoheptanedioate (R02735, EC 5.1.1.7). Catalysed by diaminopimelate epimerase: dapF (NF38_01200).
- meso-2,6-Diaminoheptanedioate <=> L-Lysine. meso-2,6-Diaminoheptanedioate <=> L-Lysine + CO2 (R00451, EC 4.1.1.20). Catalysed by diaminopimelate decarboxylase: NF38_01305.
- L-Fucose <=> L-Fuculose (R03163, EC 5.3.1.25, 5.3.1.3). Catalysed by L-fucose/D-arabinose isomerase: fucI (NF38_01395).
- L-Fuculose <=> L-Fuculose 1-phosphate. ATP + L-Fuculose <=> ADP + L-Fuculose 1-phosphate (R03241, EC 2.7.1.51). Catalysed by L-fuculokinase: NF38_01400.
- L-Fuculose 1-phosphate <=> (S)-Lactaldehyde + Glycerone phosphate. L-Fuculose 1-phosphate <=> Glycerone phosphate + (S)-Lactaldehyde (R02262, EC 4.1.2.17). Catalysed by L-fuculose-phosphate aldolase: NF38_01410.
- D-Fructose <=> D-Fructose 1-phosphate. Protein N(pi)-phospho-L-histidine + D-Fructose <=> Protein histidine + D-Fructose 1-phosphate (R03232, EC 2.7.1.202). Catalysed by fructose PTS system EIIBC or EIIC component: NF38_02835.
- O-Phospho-L-serine <=> 3-Phosphonooxypyruvate. O-Phospho-L-serine + 2-Oxoglutarate <=> 3-Phosphonooxypyruvate + L-Glutamate (R04173, EC 2.6.1.52). Catalysed by phosphoserine aminotransferase: NF38_08305.
- 2,3,4,5-Tetrahydrodipicolinate <=> (2S,4S)-4-Hydroxy-2,3,4,5-tetrahydrodipicolinate. 2,3,4,5-Tetrahydrodipicolinate + NAD+ + H2O <=> (2S,4S)-4-Hydroxy-2,3,4,5-tetrahydrodipicolinate + NADH + H+ (R04198, EC 1.17.1.8). Catalysed by 4-hydroxy-tetrahydrodipicolinate reductase: NF38_07385.
- 2,3,4,5-Tetrahydrodipicolinate <=> (2S,4S)-4-Hydroxy-2,3,4,5-tetrahydrodipicolinate. 2,3,4,5-Tetrahydrodipicolinate + NADP+ + H2O <=> (2S,4S)-4-Hydroxy-2,3,4,5-tetrahydrodipicolinate + NADPH + H+ (R04199, EC 1.17.1.8). Catalysed by 4-hydroxy-tetrahydrodipicolinate reductase: NF38_07385.
- 2,3,4,5-Tetrahydrodipicolinate <=> N-Succinyl-2-L-amino-6-oxoheptanedioate. Succinyl-CoA + 2,3,4,5-Tetrahydrodipicolinate + H2O <=> CoA + N-Succinyl-2-L-amino-6-oxoheptanedioate (R04365, EC 2.3.1.117). Catalysed by 2,3,4,5-tetrahydropyridine-2,6-dicarboxylate N-succinyltransferase: dapD (NF38_07990).
- trans-3-Chloro-2-propene-1-ol <=> trans-3-Chloroallyl aldehyde. trans-3-Chloro-2-propene-1-ol + NAD+ <=> trans-3-Chloroallyl aldehyde + NADH + H+ (R05233, EC 1.1.1.1). Catalysed by S-(hydroxymethyl)glutathione dehydrogenase / alcohol dehydrogenase: NF38_04505.
- cis-3-Chloro-2-propene-1-ol <=> cis-3-Chloroallyl aldehyde. cis-3-Chloro-2-propene-1-ol + NAD+ <=> cis-3-Chloroallyl aldehyde + NADH + H+ (R05234, EC 1.1.1.1). Catalysed by S-(hydroxymethyl)glutathione dehydrogenase / alcohol dehydrogenase: NF38_04505.
- D-Mannonate <=> 2-Dehydro-3-deoxy-D-gluconate. D-Mannonate <=> 2-Dehydro-3-deoxy-D-gluconate + H2O (R05606, EC 4.2.1.8). Catalysed by mannonate dehydratase: NF38_05200.
- 1-Hydroxymethylnaphthalene <=> 1-Naphthaldehyde. 1-Hydroxymethylnaphthalene + NAD+ <=> 1-Naphthaldehyde + NADH + H+ (R06917, EC 1.1.1.1). Catalysed by S-(hydroxymethyl)glutathione dehydrogenase / alcohol dehydrogenase: NF38_04505.
- (2-Naphthyl)methanol <=> 2-Naphthaldehyde. (2-Naphthyl)methanol + NAD+ <=> 2-Naphthaldehyde + NADH + H+ (R06927, EC 1.1.1.1). Catalysed by S-(hydroxymethyl)glutathione dehydrogenase / alcohol dehydrogenase: NF38_04505.
- 3-Hydroxy-5-oxohexanoate <=> 3-Hydroxy-5-oxohexanoyl-CoA. 3-Hydroxy-5-oxohexanoate + Acetyl-CoA <=> 3-Hydroxy-5-oxohexanoyl-CoA + Acetate (R07832, EC 2.8.3.8). Catalysed by acetate CoA/acetoacetate CoA-transferase alpha subunit: NF38_01075; acetate CoA/acetoacetate CoA-transferase beta subunit: NF38_01080.

Other genes on the map:
- NF38_01405: fucose isomerase [K02431; EC 5.1.3.29]
- NF38_03530: 2Fe-2S ferredoxin [K04755]
- NF38_01910: nitrate reductase [K07821]

Name of this pathway: Microbial metabolism in diverse environments - Haemophilus influenzae Hi375
KEGG pathway hih01120
Class: Pathway map

Modules complete in this genome:
- Pentose phosphate pathway (Pentose phosphate cycle) (M00004)
- Pentose phosphate pathway, oxidative phase, glucose-6P => ribulose-5P (M00006)
- Pentose phosphate pathway, non-oxidative phase, fructose-6P => ribose-5P (M00007)
- Phosphate acetyltransferase-acetate kinase pathway, acetyl-CoA => acetate (M00579)
- CAM (Crassulacean acid metabolism), dark (M00168)
